One subsystem of AGORA2 Campylobacter jejuni subsp jejuni 1336, a genome-scale metabolic model of Campylobacter jejuni subsp jejuni 1336, version 2.01: 20 reactions and 18 genes.

1. alcohol dehydrogenase (ethanol), EC 1.1.1.1, 1.1.1.71
   Ethanol + Nicotinamide adenine dinucleotide ⇌ Acetaldehyde + proton + Nicotinamide adenine dinucleotide - reduced  (cytosol)
   Genes: C1336_RS00625 or C1336_RS00625

2. Aldehyde Dehydrogenase (Acetaldehyde, NAD), EC 1.2.1.3, 1.2.1.5
   Acetaldehyde + Water + Nicotinamide adenine dinucleotide → Acetate + 2 proton + Nicotinamide adenine dinucleotide - reduced  (cytosol)
   Genes: WP_002861224.1

3. Acetyl Coenzyme A Synthetase, EC 6.2.1.1
   Acetate + ATP + Coenzyme A → Acetyl-CoA + AMP + Diphosphate  (cytosol)
   Genes: C1336_RS00670 or WP_002862181.1

4. Enolase, EC 4.2.1.11
   D-Glycerate 2-phosphate ⇌ Water + Phosphoenolpyruvate  (cytosol)
   Genes: 683082.3.1334_3.peg

5. Pyruvate Kinase, EC 2.7.1.40
   ADP + proton + Phosphoenolpyruvate → ATP + Pyruvate  (cytosol)
   Genes: 683082.3.1568_36.peg

6. L-Lactate Dehydrogenase, EC 1.1.1.27
   L-lactate + Nicotinamide adenine dinucleotide ⇌ proton + Nicotinamide adenine dinucleotide - reduced + Pyruvate  (cytosol)

7. Fructose-Bisphosphate Aldolase, EC 4.1.2.13
   D-Fructose 1,6-bisphosphate ⇌ Dihydroxyacetone phosphate + Glyceraldehyde 3-phosphate  (cytosol)
   Genes: 683082.3.1764_5.peg

8. Triose-Phosphate Isomerase, EC 5.3.1.1
   Dihydroxyacetone phosphate ⇌ Glyceraldehyde 3-phosphate  (cytosol)
   Genes: 683082.3.1052_45.peg

9. Glyceraldehyde-3-Phosphate Dehydrogenase, EC 1.2.1.12, 1.2.1.59
   Glyceraldehyde 3-phosphate + Nicotinamide adenine dinucleotide + hydrogenphosphate ⇌ 3-Phospho-D-glyceroyl phosphate + proton + Nicotinamide adenine dinucleotide - reduced  (cytosol)
   Genes: 683082.3.1054_11.peg

10. Diphosphoglyceromutase, EC 5.4.2.4
   3-Phospho-D-glyceroyl phosphate ⇌ 2,3-bisphosphonato-D-glycerate(5-) + proton  (cytosol)
   Genes: C1336_RS01200

11. D-Glyceraldehyde-3-phosphate:NADP+ oxidoreductase(phosphorylating), EC 1.2.1.13, 1.2.1.59
   Glyceraldehyde 3-phosphate + Nicotinamide adenine dinucleotide phosphate + hydrogenphosphate ⇌ 3-Phospho-D-glyceroyl phosphate + proton + Nicotinamide adenine dinucleotide phosphate - reduced  (cytosol)
   Genes: 683082.3.1667_12.peg

12. Phosphoglycerate Kinase, EC 2.7.2.3
   3-Phospho-D-glycerate + ATP ⇌ 3-Phospho-D-glyceroyl phosphate + ADP  (cytosol)
   Genes: 683082.3.1053_30.peg

13. Fructose-Bisphosphatase, EC 3.1.3.11
   D-Fructose 1,6-bisphosphate + Water → D-Fructose 6-phosphate + hydrogenphosphate  (cytosol)
   Genes: 683082.3.263_8.peg

14. beta-D-Glucose 6-phosphate ketol-isomerase, EC 5.3.1.9
   beta-D-glucose 6-phosphate ⇌ D-Fructose 6-phosphate  (cytosol)
   Genes: C1336_RS00680 or WP_002862179.1

15. Glucose-6-Phosphate Isomerase, EC 5.3.1.9
   D-Glucose 6-phosphate ⇌ D-Fructose 6-phosphate  (cytosol)
   Genes: 683082.3.1177_27.peg

16. Phosphofructokinase, EC 2.7.1.11
   ATP + D-Tagatose 6-phosphate → ADP + proton + D-Tagatose 1,6-biphosphate  (cytosol)
   Genes: WP_002861824.1

17. Phosphoglycerate Mutase, EC 5.4.2.1, 5.4.2.11, 5.4.2.12
   D-Glycerate 2-phosphate ⇌ 3-Phospho-D-glycerate  (cytosol)
   Genes: 683082.3.1611_34.peg

18. Phosphoglucomutase, EC 5.4.2.2, 5.4.2.5, 5.4.2.8
   D-Glucose 1-phosphate ⇌ D-Glucose 6-phosphate  (cytosol)
   Genes: C1336_RS01200

19. alpha-D-Glucose 6-phosphate ketol-isomerase, EC 5.3.1.9
   D-Glucose 6-phosphate ⇌ beta-D-glucose 6-phosphate  (cytosol)
   Genes: C1336_RS00680 or WP_002862179.1

20. D-Glyceraldehyde:NAD+ Oxidoreductase Ec:1.2.1.3
   D-Glyceraldehyde + Water + Nicotinamide adenine dinucleotide ⇌ D-glycerate + 2 proton + Nicotinamide adenine dinucleotide - reduced  (cytosol)
   Genes: WP_002861224.1

Genes: C1336_RS00670, WP_002862181.1, C1336_RS00625, WP_002861224.1, C1336_RS01200, 683082.3.1334_3.peg, 683082.3.1764_5.peg, 683082.3.263_8.peg, C1336_RS00680, WP_002862179.1, 683082.3.1054_11.peg, 683082.3.1667_12.peg, WP_002861824.1, 683082.3.1177_27.peg, 683082.3.1053_30.peg, 683082.3.1611_34.peg, 683082.3.1568_36.peg, 683082.3.1052_45.peg

Subsystem: Glycolysis/gluconeogenesis